Model Exported from COBRA Toolbox (emilpaulitz/PCM): MetaCyc:gluconeogenesis I
Organism: Arabidopsis thaliana
12 reactions and 29 genes.

1. (S)-Malate:NADP+ oxidoreductase(oxaloacetate-decarboxylating) (R00216), EC 1.1.1.40
   NADP+ + Malate => NADPH + CO2, carbon dioxide + Pyruvate  (chloroplast)
   Genes: LOC116245716 or LOC116256448

2. ATP:pyruvate,water phosphotransferase (R00199), EC 2.7.9.2
   H2O, water + Adenosine 5-triphosphate + Pyruvate => Orthophosphate + Adenosine 5-monophosphate + Phosphoenolpyruvate + 2 H+, proton  (chloroplast)
   Genes: GRMZM2G412611_T01.CDS
   Note: Evidence and GPR from Uniprot or BRENDA

3. 2-phospho-D-glycerate hydro-lyase (phosphoenolpyruvate-forming) (R00658), EC 4.2.1.11
   2-Phosphoglycerate <=> H2O, water + Phosphoenolpyruvate  (chloroplast)
   Genes: LOC116258325 or lcl_NC_045145.1_prot_XP_031491276.1_2074

4. D-Fructose-1,6-bisphosphate 1-phosphohydrolase (R00762), EC 3.1.3.11
   H2O, water + Fructose 1,6-bisphosphate => Orthophosphate + 2 H+, proton + D-Fructose 6-phosphate  (chloroplast)
   Genes: LOC116255130 or lcl_NC_045142.1_prot_XP_031486749.1_421

5. (S)-malate:NAD+ oxidoreductase (R00342), EC 1.1.1.37
   NAD+ + Malate <=> NADH + Oxaloacetate + H+, proton  (chloroplast)
   Genes: LOC116256123 or LOC116256781 or lcl_NC_045143.1_prot_XP_049934462.1_1767 or lcl_NC_045143.1_prot_XP_049934463.1_1768 or lcl_NC_045143.1_prot_XP_049934464.1_1769

6. D-glyceraldehyde-3-phosphate:NAD+ oxidoreductase (phosphorylating) (R01061), EC 1.2.1.12, 1.2.1.59
   NAD+ + Orthophosphate + Glyceraldehyde 3-phosphate <=> NADH + H+, proton + 3-Phospho-D-glyceroyl phosphate  (chloroplast)
   Genes: lcl_NC_045141.1_prot_XP_031484566.1_2090 or lcl_NC_045149.1_prot_XP_031503288.1_1437

7. D-fructose-1,6-bisphosphate D-glyceraldehyde-3-phosphate-lyase (glycerone-phosphate-forming) (R01068), EC 4.1.2.13
   Fructose 1,6-bisphosphate <=> 4 H+, proton + Dihydroxyacetone phosphate + Glyceraldehyde 3-phosphate  (chloroplast)
   Genes: LOC116248331 or LOC116248592 or LOC116261348 or LOC116264207 or lcl_NC_045139.1_prot_XP_031476928.1_586 or lcl_NC_045139.1_prot_XP_031477334.1_2250 or lcl_NC_045146.1_prot_XP_031495926.1_1450 or lcl_NC_045148.1_prot_XP_031500156.1_1841

8. D-glyceraldehyde-3-phosphate aldose-ketose-isomerase (R01015), EC 5.3.1.1
   Glyceraldehyde 3-phosphate <=> Dihydroxyacetone phosphate  (chloroplast)
   Genes: LOC116248995 or LOC116260489

9. ATP:3-phospho-D-glycerate 1-phosphotransferase (R01512), EC 2.7.2.3
   Adenosine 5-triphosphate + 3-Phosphoglycerate <=> Adenosine 5-diphosphate + 3-Phospho-D-glyceroyl phosphate  (chloroplast)
   Genes: LOC116264415 or lcl_NC_045148.1_prot_XP_031500472.1_468 or lcl_NC_045148.1_prot_XP_031500893.1_475

10. alpha-D-Glucose 6-phosphate ketol-isomerase (R02740), EC 5.3.1.9
   alpha-D-Glucose 6-phosphate <=> D-Fructose 6-phosphate  (chloroplast)
   Genes: LOC116262580

11. D-phosphoglycerate 2,3-phosphomutase (R01518), EC 5.4.2.11, 5.4.2.12
   2-Phosphoglycerate <=> 3-Phosphoglycerate  (chloroplast)
   Genes: lcl_NC_045145.1_prot_XP_031491420.2_1385

12. (S)-malate:NAD+ oxidoreductase (decarboxylating) (R00214), EC 1.1.1.38, 1.1.1.39
   NAD+ + Malate => NADH + CO2, carbon dioxide + Pyruvate  (chloroplast)
   Note: Imported from aragem model, gpr from Uniprot